Gut microbiome atlas model msp_0305: D-Alanine metabolism
Organism: Roseburia sp. CAG:303 (metagenomic species pangenome msp_0305)
4 reactions.
The model file names no subsystems; reactions are grouped by the subsystem or pathway that their identifiers have in BiGG, VMH, KEGG or MetaCyc, so a group may be only a fragment of its pathway.

1. L-Alanine racemase, EC 5.1.1.1
   L-Alanine <-> D-Alanine  (cytosol)

2. D-Alanine:2-oxoglutarate aminotransferase, EC 2.6.1.21
   2-Oxoglutarate + D-Alanine <-> Pyruvate + D-Glutamate  (cytosol)

3. D-AlanineD-Alanine ligase (ADP-forming), EC 6.3.2.4
   ATP + 2 D-Alanine -> ADP + Phosphate + H+ + Ala-Ala  (cytosol)

4. D-Alanine:poly(ribitol phosphate) ligase (AMP-forming), EC 6.1.1.13
   ATP + D-Alanine + (Ribitol phosphate)n <-> PPi + AMP + O-D-Alanyl-poly(ribitol phosphate)  (cytosol)